One subsystem of KBase model GCF_001908775.1, a genome-scale metabolic model of Xanthomonas hortorum pv. gardneri: 6 reactions and 6 genes.
The model file names no subsystems; reactions are grouped by the subsystem or pathway that their identifiers have in BiGG, VMH, KEGG or MetaCyc, so a group may be only a fragment of its pathway.

1. D-xylose aldose-ketose-isomerase, EC 5.3.1.5
   Xylose <=> D-Lyxulose  (cytosol)
   Genes: BI317_RS01585 and BI317_RS14200

2. ATP:D-xylulose 5-phosphotransferase, EC 2.7.1.17
   ATP + D-Lyxulose <=> ADP + H+ + D-Xylulose5-phosphate  (cytosol)
   Genes: BI317_RS14205

3. D-Galacturonate aldose-ketose-isomerase, EC 5.3.1.12
   D-Galacturonate <=> D-Tagaturonate  (cytosol)
   Genes: BI317_RS01495

4. 2,5-dioxopentanoate:NADP+ 5-oxidoreductase, EC 1.2.1.26, 1.2.1.3
   H2O + NADP + 2,5-Dioxopentanoate => NADPH + 2-Oxoglutarate + 2 H+  (cytosol)
   Genes: BI317_RS10065

5. D-Mannonate:NAD+ 5-oxidoreductase, EC 1.1.1.57
   NAD + D-Mannonate <=> NADH + H+ + D-Fructuronate  (cytosol)
   Genes: BI317_RS01550

6. D-glucuronate aldose-ketose-isomerase, EC 5.3.1.12
   Glucuronate <=> D-Fructuronate  (cytosol)
   Genes: BI317_RS01495

Subsystem: Pentose and glucuronate interconversions